AGORA2 Enterococcus faecium E1630, a genome-scale metabolic model of Enterococcus faecium E1630: subsystems with one or two reactions

- 2-Hydroxymuconate <=> 4-Oxalocrotonate in the cytosol. 4-oxalocrotonate tautomerase (EC 5.3.2.6), encoded by OIU_RS16465.
- 2-Carboxy-2,5-dihydro-5-oxofuran-2-acetate + proton => 5-Oxo-4,5-dihydrofuran-2-acetate + Carbon dioxide in the cytosol. 4-carboxymuconolactone decarboxylase (EC 4.1.1.44), encoded by OIU_RS07380.
Subsystem: Benzoate degradation

- (S)-2-Acetolactate + proton => (R)-Acetoin + Carbon dioxide in the cytosol. acetolactate decarboxylase (EC 4.1.1.5), encoded by OIU_RS07835.
- (R)-Acetoin + Coenzyme A + Nicotinamide adenine dinucleotide <=> Acetaldehyde + Acetyl-CoA + proton + Nicotinamide adenine dinucleotide - reduced in the cytosol. acetoin dehydrogenase complex (EC 2.3.1.190), no gene assigned.
Subsystem: Butanoate metabolism

- acyl carrier protein + Acetyl-CoA <=> Acetyl-ACP + Coenzyme A in the cytosol. Acetyl Coenzyme A Acp Transacylase (EC 2.3.1.38), encoded by OIU_RS16375 and OIU_RS16355.
- acyl carrier protein + Malonyl-CoA <=> Coenzyme A + Malonyl-[acyl-carrier protein] in the cytosol. Malonyl Coenzyme A-Acp Transacylase (EC 2.3.1.85), encoded by OIU_RS14680 or OIU_RS16365.
Subsystem: Fatty acid oxidation

- Holocarboxylase (biotin covalent bound to Lys residue of apoC) + ATP + Bicarbonate => ADP + Carboxybiotin-carboxyl-carrier protein + proton + hydrogenphosphate in the cytosol. biotin-carboxyl-carrier-protein:carbon-dioxide ligase (ADP-forming), encoded by OIU_RS16390 and OIU_RS16685 and unknown gene and OIU_RS16380.
Subsystem: Biotin metabolism

- Coproporphyrinogen III + 2 proton + O2 => 2 Carbon dioxide + 2 Water + Protoporphyrinogen IX in the cytosol. Coproporphyrinogen Oxidase (O2 Required) (EC 1.3.3.3), encoded by OIU_RS07020.
Subsystem: Heme synthesis

- dTTP + D-Glucose 1-phosphate + proton => dTDP-glucose(2-) + Diphosphate in the cytosol. Glucose-1-Phosphate Thymidylyltransferase (EC 2.7.7.24), encoded by OIU_RS16050.
- dTDP-glucose(2-) => dTDP-4-dehydro-6-deoxy-alpha-D-glucose(2-) + Water in the cytosol. DTDPglucose 4, 6-Dehydratase (EC 4.2.1.46), encoded by OIU_RS16060 or OIU_RS16120.
Subsystem: Nucleotide sugar metabolism

- L-Glutamate 5-semialdehyde => 1-Pyrroline-5-carboxylate + Water + proton in the cytosol. L-Glutamate 5-Semialdehyde Dehydratase (Spontaneous), no gene assigned.
- Carbamoyl phosphate + Ornithine <=> L-citrulline + proton + hydrogenphosphate in the cytosol. ornithine carbamoyltransferase (EC 2.1.3.3), encoded by 1138909.3.159_21.peg.
Subsystem: Urea cycle

- Water + Lactulose => D-Fructose + D-Galactose in the cytosol. B-galactosidase (Lactulose), encoded by 1138909.3.64_14.peg or 1138909.3.65_13.peg or 1138909.3.812_12.peg.
Subsystem: Heparan sulfate degradation

- ATP + L-glutamate + tRNA (Glu) => AMP + L-Glutamyl-tRNA(Glu) + Diphosphate in the cytosol. Glutamyl-tRNA synthetase (EC 6.1.1.17), encoded by OIU_RS17015.
Subsystem: tRNA Charging

- Carbon dioxide + Water <=> proton + Bicarbonate in the cytosol. Carboxylic Acid Dissociation (EC 4.2.1.1), no gene assigned.
Subsystem: Miscellaneous

- Water + selenomethionine <=> 2-Oxobutanoate + Methaneselenol + Ammonium in the cytosol. Cystathionine Gamma-Lyase (EC 4.4.1.1), encoded by 1138909.3.778.peg.
Subsystem: Selenoamino acid metabolism

- Water + Isochorismate => 2,3-Dihydro-2,3-dihydroxybenzoate + Pyruvate in the cytosol. isochorismatase (EC 3.3.2.1), encoded by OIU_RS10020.
Subsystem: Biosynthesis of siderophore group nonribosomal peptides

- Malonate + proton => Acetate + Carbon dioxide in the cytosol. Malonate decarboxylase (EC 4.1.1.89), encoded by unknown gene and OIU_RS14700 and OIU_RS14690 and OIU_RS14685 and OIU_RS14695 and unknown genes.
- Water + Peptide-L-methionine + Oxidized thioredoxin <=> Peptide-L-methionine (R)-S-oxide + Reduced thioredoxin in the cytosol. Peptide-methionine thioredoxin-disulfide S-oxidoreductase, encoded by OIU_RS13885.
Subsystem: Others

- Water + Phosphonoacetaldehyde => Acetaldehyde + hydrogenphosphate in the cytosol. phosphonoacetaldehyde hydrolase (EC 3.11.1.1), encoded by OIU_RS07200.
Subsystem: Aminophosphonate metabolism

- Water + Diphosphate => proton + 2 hydrogenphosphate in the cytosol. Inorganic Diphosphatase (EC 3.6.1.1), encoded by OIU_RS12530.
Subsystem: Oxidative phosphorylation

- ATP + Lipoate <=> lipoyl-AMP(1-) + Diphosphate in the cytosol. RE1944 (EC 2.3.1.65), encoded by OIU_RS15680.
Subsystem: Lipoate metabolism

- dTDP-4-dehydro-6-deoxy-L-mannose(2-) + proton + Nicotinamide adenine dinucleotide phosphate - reduced <=> dTDP-L-rhamnose + Nicotinamide adenine dinucleotide phosphate in the cytosol. dTDP-4-dehydrorhamnose reductase, reversible (EC 1.1.1.133), encoded by OIU_RS16065.
Subsystem: Lipopolysaccharide biosynthesis

- proton + Nicotinamide adenine dinucleotide phosphate - reduced + Oxidized thioredoxin <=> Nicotinamide adenine dinucleotide phosphate + Reduced thioredoxin in the cytosol. Thioredoxin reductase (EC 1.8.1.9), encoded by OIU_RS08320 or OIU_RS18080.
Subsystem: Sulfur metabolism

- ATP + D-glycerate => 3-Phospho-D-glycerate + ADP + proton in the cytosol. ATP:(R)-Glycerate 3-Phosphotransferase Ec:2.7.1.31, encoded by OIU_RS06690 or OIU_RS09315.
Subsystem: Unassigned